A KEGG organism pathway
Organism: Mixta theicola (Prokaryotes > Bacteria > Enterobacteria > Mixta) (part 8 of 9)
Derived from the reference map by orthology, which does not show that the pathway is active here.

Further reactions:
  Nicotinate D-ribonucleotide <=> Nicotinate D-ribonucleoside. Nicotinate D-ribonucleotide + H2O <=> Nicotinate D-ribonucleoside + Orthophosphate (R03346, EC 3.1.3.5). Catalysed by 5'/3'-nucleotidase: surE; 5'-nucleotidase / UDP-sugar diphosphatase: mggB.
  Nicotinate D-ribonucleoside <=> Nicotinate. Nicotinate D-ribonucleoside + Orthophosphate <=> Nicotinate + alpha-D-Ribose 1-phosphate + H+ (R02295, EC 2.4.2.1). Catalysed by purine-nucleoside phosphorylase: deoD.
  NAD+ <=> NADP+. ATP + NAD+ <=> ADP + NADP+ (R00104, EC 2.7.1.23). Catalysed by NAD+ kinase: nadK (C7M52_00456).
  NAD+ <=> NADP+. NADPH + NAD+ <=> NADP+ + NADH (R00112, EC 1.6.1.1). Catalysed by NAD(P) transhydrogenase: sthA (C7M52_03752).
  NAD+ <=> Nicotinamide. NAD+ + Histone N6-acetyl-L-lysine + H2O <=> Nicotinamide + Histone-L-lysine + O-Acetyl-ADP-ribose + H+ (R10633, EC 2.3.1.286). Catalysed by NAD-dependent protein deacetylase/lipoamidase: cobB (C7M52_01835).
  NAD+ <=> Nicotinamide. NAD+ + Protein N6-acetyl-L-lysine + H2O <=> Nicotinamide + Protein lysine + O-Acetyl-ADP-ribose + H+ (R10634, EC 2.3.1.286). Catalysed by NAD-dependent protein deacetylase/lipoamidase: cobB.
  NAD+ <=> NADP+. NADPH + NAD+ + H+ <=> NADP+ + NADH + H+ (R13176, EC 7.1.1.1). Catalysed by proton-translocating NAD(P)+ transhydrogenase subunit alpha: pntA (C7M52_01396); proton-translocating NAD(P)+ transhydrogenase subunit beta: pntB (C7M52_01397).
  dGDP <=> dGTP. dGTP + Pyruvate <=> dGDP + Phosphoenolpyruvate (R01858, EC 2.7.1.40). Catalysed by pyruvate kinase: pykA, pykF.
  dGDP <=> dGMP. ATP + dGMP <=> ADP + dGDP (R02090, EC 2.7.4.8). Catalysed by guanylate kinase: gmk.
  dCDP <=> dCMP. ATP + dCMP <=> ADP + dCDP (R01665, EC 2.7.4.25). Catalysed by CMP/dCMP kinase: cmk.
  2-(alpha-D-Mannosyl)-3-phosphoglycerate <=> 2-O-(alpha-D-Mannosyl)-D-glycerate. 2-(alpha-D-Mannosyl)-3-phosphoglycerate + H2O <=> 2-O-(alpha-D-Mannosyl)-D-glycerate + Orthophosphate (R05790, EC 3.1.3.70). Catalysed by mannosyl-3-phosphoglycerate phosphatase: yedP (C7M52_01033).
  L-Alanine <=> D-Alanine (R00401, EC 5.1.1.1). Catalysed by alanine racemase: dadX (C7M52_01256).
  Formate <=> CO2. Formate + NAD+ <=> H+ + CO2 + NADH (R00519, EC 1.17.1.9). Catalysed by formate dehydrogenase major subunit: C7M52_01619; formate dehydrogenase iron-sulfur subunit: fdoH (C7M52_03393); formate dehydrogenase subunit gamma: fdoI (C7M52_03394).
  L-Arginine <=> D-Arginine (R00567, EC 5.1.1.10). Catalysed by amino-acid racemase: C7M52_00484.
  Indole <=> L-Tryptophan. L-Serine + Indole <=> L-Tryptophan + H2O (R00674, EC 4.2.1.20). Catalysed by tryptophan synthase alpha chain: trpA; tryptophan synthase beta chain: trpB.
  3-Dehydroshikimate <=> Shikimate. Shikimate + PQQ <=> 3-Dehydroshikimate + PQQH2 (R02415, EC 1.1.5.8). Catalysed by quinate dehydrogenase (quinone): quiA (C7M52_00516).
  Pyridoxal phosphate <=> Pyridoxamine phosphate. Pyridoxamine phosphate + H2O + Oxygen <=> Pyridoxal phosphate + Ammonia + Hydrogen peroxide (R00277, EC 1.4.3.5). Catalysed by pyridoxamine 5'-phosphate oxidase: pdxH.
  Pyridoxamine phosphate <=> Pyridoxamine. ATP + Pyridoxamine <=> ADP + Pyridoxamine phosphate (R02493, EC 2.7.1.35). Catalysed by pyridoxine kinase: pdxY.
  D-Glucono-1,5-lactone <=> D-Glucose. D-Glucose + Ubiquinone <=> D-Glucono-1,5-lactone + Ubiquinol (R06620, EC 1.1.5.2). Catalysed by quinoprotein glucose dehydrogenase: gcd_1 (C7M52_01473), gcd_2 (C7M52_03962).
  D-Gluconic acid <=> 6-Phospho-D-gluconate. ATP + D-Gluconic acid <=> ADP + 6-Phospho-D-gluconate (R01737, EC 2.7.1.12). Catalysed by gluconokinase: gntK (C7M52_03231).
  2-Dehydro-3-deoxy-D-gluconate <=> (4S)-4,6-Dihydroxy-2,5-dioxohexanoate. 2-Dehydro-3-deoxy-D-gluconate + NAD+ <=> (4S)-4,6-Dihydroxy-2,5-dioxohexanoate + NADH + H+ (R01542, EC 1.1.1.127). Catalysed by 2-dehydro-3-deoxy-D-gluconate 5-dehydrogenase: kduD_1 (C7M52_01629), kduD_2 (C7M52_02454).
  O-Phospho-L-serine <=> L-Cysteine. O-Phospho-L-serine + Hydrogen sulfide <=> L-Cysteine + Orthophosphate (R07274, EC 2.5.1.47). Catalysed by cysteine synthase: cysK, sbnA.
  Thiamine <=> Thiamin monophosphate. ATP + Thiamine <=> ADP + Thiamin monophosphate (R02134, EC 2.7.1.89). Catalysed by thiamine kinase: thiK (C7M52_01845).
  Thymine <=> Thymidine. Thymidine + Orthophosphate <=> Thymine + 2-Deoxy-D-ribose 1-phosphate (R01570, EC 2.4.2.2, 2.4.2.4). Catalysed by thymidine phosphorylase: deoA (C7M52_02772); purine/pyrimidine-nucleoside phosphorylase: C7M52_02381.
  Thymidine <=> dTMP. ATP + Thymidine <=> ADP + dTMP (R01567, EC 2.7.1.21). Catalysed by thymidine kinase: tdk (C7M52_01287).
  dTTP <=> dTMP. dTTP + H2O <=> dTMP + Diphosphate (R11323, EC 3.6.1.9, 3.6.1.-). Catalysed by nucleoside triphosphate diphosphatase: mazG; nucleoside triphosphate pyrophosphatase: yhdE.
  dTMP <=> Thymine. dTMP + H2O <=> Thymine + 2-Deoxy-D-ribose 1-phosphate (R12956, EC 3.2.2.10). Catalysed by pyrimidine/purine-5'-nucleotide nucleosidase: C7M52_00297.
  Thymidine <=> dTMP. dTMP + H2O <=> Thymidine + Orthophosphate (R01569, EC 3.1.3.5, 3.1.3.89, 3.1.3.-). Catalysed by 5'/3'-nucleotidase: surE; 5'-deoxynucleotidase: yfbR; pyrimidine 5'-nucleotidase: yjjG; 5'-nucleotidase / UDP-sugar diphosphatase: mggB.
  7,8-Diaminononanoate <=> 8-Amino-7-(carboxyamino)nonanoate. 7,8-Diaminononanoate + CO2 <=> 8-Amino-7-(carboxyamino)nonanoate (R12933, EC 6.3.3.3). Catalysed by dethiobiotin synthetase: bioD1_1, bioD1_2.
  3-Hydroxypimeloyl-CoA <=> 3-Oxopimeloyl-CoA. 3-Hydroxypimeloyl-CoA + NAD+ <=> 3-Oxopimeloyl-CoA + NADH + H+ (R05305, EC 1.1.1.35). Catalysed by 3-hydroxyacyl-CoA dehydrogenase / enoyl-CoA hydratase / 3-hydroxybutyryl-CoA epimerase: fadJ; 3-hydroxyacyl-CoA dehydrogenase / enoyl-CoA hydratase / 3-hydroxybutyryl-CoA epimerase / enoyl-CoA isomerase: fadB.
  3-Oxopimeloyl-CoA <=> Glutaryl-CoA. 3-Oxopimeloyl-CoA + CoA <=> Glutaryl-CoA + Acetyl-CoA (R05586, EC 2.3.1.16). Catalysed by acetyl-CoA acyltransferase: fadI, fadA.
  Biotin <=> Biotinyl-5'-AMP. ATP + Biotin <=> Diphosphate + Biotinyl-5'-AMP (R01074, EC 6.3.4.15). Catalysed by BirA family transcriptional regulator, biotin operon repressor / biotin---[acetyl-CoA-carboxylase] ligase: birA (C7M52_03850).
  Biotinyl-5'-AMP <=> Holo-[carboxylase]. Biotinyl-5'-AMP + Apo-[carboxylase] <=> AMP + Holo-[carboxylase] (R05145, EC 6.3.4.15). Catalysed by BirA family transcriptional regulator, biotin operon repressor / biotin---[acetyl-CoA-carboxylase] ligase: birA.
  Allantoate <=> (S)-Ureidoglycine. Allantoate + H2O <=> (S)-Ureidoglycine + Ammonia + CO2 (R02423, EC 3.5.3.9). Catalysed by allantoate deiminase: amaB (C7M52_02467).
  Urea <=> HCO3-. Urea + 2 H2O <=> HCO3- + 2 Ammonia (R13420, EC 3.5.1.5). Catalysed by urease subunit alpha: ureC (C7M52_02425); urease subunit beta: ureB (C7M52_02426); urease subunit gamma: ureA2 (C7M52_02427).
  HCO3- <=> CO2. HCO3- + H+ <=> CO2 + H2O (R10092, EC 4.2.1.1). Catalysed by carbonic anhydrase: can (C7M52_02624); carbonic anhydrase: cah (C7M52_03068).
  (S)-Ureidoglycine <=> Glycine. (S)-Ureidoglycine + Glyoxylate <=> Glycine + Oxalureate (R10908, EC 2.6.1.112). Catalysed by (S)-ureidoglycine---glyoxylate transaminase: pucG (C7M52_02519).
  Starch <=> Dextrin. Starch <=> Dextrin + Maltose (R02112, EC 3.2.1.1). Catalysed by alpha-amylase: amyA (C7M52_01065).
  Maltodextrin <=> Maltose. Maltodextrin + H2O <=> Maltose (R11262, EC 3.2.1.1). Catalysed by alpha-amylase: amyA.
  Maltose <=> D-Glucose. Maltose + H2O <=> 2 D-Glucose (R00028, EC 3.2.1.20). Catalysed by alpha-glucosidase: C7M52_00521.
  Maltose <=> D-Glucose. Amylose + n D-Glucose <=> n Maltose (R05196, EC 2.4.1.25). Catalysed by 4-alpha-glucanotransferase: malQ.
  Tetrahydrobiopterin <=> 7,8-Dihydrobiopterin. Tetrahydrobiopterin + NADP+ <=> 7,8-Dihydrobiopterin + NADPH + H+ (R11765, EC 1.5.1.3). Catalysed by dihydrofolate reductase: folA.
  O-Acetyl-L-serine <=> S-Sulfo-L-cysteine. O-Acetyl-L-serine + Thiosulfate <=> S-Sulfo-L-cysteine + Acetate (R03132, EC 2.5.1.144). Catalysed by S-sulfo-L-cysteine synthase (O-acetyl-L-serine-dependent): cysM (C7M52_00587).
  Naringenin <=> Naringenin 7-O-beta-D-glucoside. Naringenin 7-O-beta-D-glucoside + H2O <=> Naringenin + beta-D-Glucose (R13081, EC 3.2.1.21). Catalysed by beta-glucosidase: C7M52_00428, bglB_2, C7M52_02098, C7M52_02255.
  N-Acetylneuraminate <=> N-Acetyl-D-mannosamine. N-Acetylneuraminate <=> N-Acetyl-D-mannosamine + Pyruvate (R01811, EC 4.1.3.3). Catalysed by N-acetylneuraminate lyase: nanA_1 (C7M52_02889), nanA_2 (C7M52_03382).
  L-2,4-Diaminobutanoate <=> 1,3-Diaminopropane. L-2,4-Diaminobutanoate <=> 1,3-Diaminopropane + CO2 (R07650, EC 4.1.1.86). Catalysed by L-2,4-diaminobutyrate decarboxylase: ddc.
  (S)-4-Hydroxymandelonitrile <=> Dhurrin. Dhurrin + H2O <=> (S)-4-Hydroxymandelonitrile + beta-D-Glucose (R10035, EC 3.2.1.21). Catalysed by beta-glucosidase: C7M52_00428, bglB_2, C7M52_02098, C7M52_02255.
  Reduced FMN <=> FMN. Reduced FMN + NADP+ <=> FMN + NADPH + H+ (R05706, EC 1.5.1.38, 1.5.1.39). Catalysed by FMN reductase: ssuE; FMN reductase [NAD(P)H]: nfrA2.
  Reduced FMN <=> Prenylated FMNH2. Dimethylallyl phosphate + Reduced FMN <=> Prenylated FMNH2 + Orthophosphate (R11225, EC 2.5.1.129). Catalysed by flavin prenyltransferase: ubiX.
  L-Ribulose 5-phosphate <=> L-Ribulose. ATP + L-Ribulose <=> ADP + L-Ribulose 5-phosphate (R02439, EC 2.7.1.16). Catalysed by L-ribulokinase: araB_1.
  S-(Hydroxymethyl)glutathione <=> S-Formylglutathione. S-(Hydroxymethyl)glutathione + NAD+ <=> S-Formylglutathione + NADH + H+ (R06983, EC 1.1.1.284). Catalysed by S-(hydroxymethyl)glutathione dehydrogenase / alcohol dehydrogenase: frmA.
  S-Formylglutathione <=> Formate. S-Formylglutathione + H2O <=> Formate + Glutathione (R00527, EC 3.1.2.12). Catalysed by S-formylglutathione hydrolase: yeiG (C7M52_00857).
  Trimethylamine <=> Trimethylamine N-oxide. Trimethylamine + 2 Ferricytochrome c + H2O <=> Trimethylamine N-oxide + 2 Ferrocytochrome c + 2 H+ (R02560, EC 1.7.2.3). Catalysed by trimethylamine-N-oxide reductase (cytochrome c): dmsA_1 (C7M52_00877).
  Trimethylamine <=> Betaine. Acetyl phosphate + Trimethylamine + Thioredoxin disulfide + H2O <=> Betaine + Orthophosphate + Thioredoxin (R07228, EC 1.21.4.4). Catalysed by glycine/sarcosine/betaine reductase complex component A: grdA_1 (C7M52_00974), grdA_2 (C7M52_00975); glycine/sarcosine/betaine reductase complex component C subunit alpha: grdD (C7M52_00977); glycine/sarcosine/betaine reductase complex component C subunit beta: grdC (C7M52_00976); betaine reductase complex component B subunit alpha: grdI (C7M52_04028); betaine reductase complex component B subunit beta: grdH_2 (C7M52_04027).
  Molybdoenzyme molybdenum cofactor <=> Guanylyl molybdenum cofactor. Molybdoenzyme molybdenum cofactor + GTP <=> Guanylyl molybdenum cofactor + Diphosphate (R11581, EC 2.7.7.77). Catalysed by molybdenum cofactor guanylyltransferase: mobA (C7M52_03603).
  Molybdoenzyme molybdenum cofactor <=> Cytidylyl molybdenum cofactor. Molybdoenzyme molybdenum cofactor + CTP <=> Cytidylyl molybdenum cofactor + Diphosphate (R11582, EC 2.7.7.76). Catalysed by molybdenum cofactor cytidylyltransferase: pucB (C7M52_01676), mocA (C7M52_02858).
  5-Oxoproline <=> L-Glutamate. ATP + 5-Oxoproline + 2 H2O <=> ADP + Orthophosphate + L-Glutamate (R00251, EC 3.5.2.9). Catalysed by 5-oxoprolinase (ATP-hydrolysing) subunit A: C7M52_02186; 5-oxoprolinase (ATP-hydrolysing) subunit B: kipI (C7M52_02188); 5-oxoprolinase (ATP-hydrolysing) subunit C: kipA (C7M52_02187).
  Propanoate <=> Propanoyl-CoA. ATP + Propanoate + CoA <=> AMP + Diphosphate + Propanoyl-CoA (R00925, EC 6.2.1.1). Catalysed by acetyl-CoA synthetase: acs.
  Propanoate <=> Propanoyl phosphate. ATP + Propanoate <=> ADP + Propanoyl phosphate (R01353, EC 2.7.2.1, 2.7.2.15). Catalysed by acetate kinase: ackA; propionate kinase: tdcD (C7M52_02539).
  D-Galactosamine 6-phosphate <=> D-Tagatose 6-phosphate. D-Galactosamine 6-phosphate + H2O <=> D-Tagatose 6-phosphate + Ammonia (R08365, EC 3.5.99.-). Catalysed by D-galactosamine 6-phosphate deaminase/isomerase: agaS (C7M52_03967).
  D-Tagatose 6-phosphate <=> D-Tagatose 1,6-bisphosphate. D-Tagatose 6-phosphate + ATP <=> D-Tagatose 1,6-bisphosphate + ADP (R03236, EC 2.7.1.11). Catalysed by 6-phosphofructokinase 1: pfkA.
  D-Tagatose 1,6-bisphosphate <=> D-Glyceraldehyde 3-phosphate. D-Tagatose 1,6-bisphosphate <=> Glycerone phosphate + D-Glyceraldehyde 3-phosphate (R01069, EC 4.1.2.40). Catalysed by tagatose 1,6-diphosphate aldolase GatY/KbaY: kbaY (C7M52_03966); D-tagatose-1,6-bisphosphate aldolase subunit GatZ/KbaZ: kbaZ (C7M52_03973).
  D-Tagatose 6-phosphate <=> D-Tagatose 1,6-bisphosphate. CTP + D-Tagatose 6-phosphate <=> CDP + D-Tagatose 1,6-bisphosphate (R03237, EC 2.7.1.11). Catalysed by 6-phosphofructokinase 1: pfkA.
  D-Tagatose 6-phosphate <=> D-Tagatose 1,6-bisphosphate. UTP + D-Tagatose 6-phosphate <=> UDP + D-Tagatose 1,6-bisphosphate (R03238, EC 2.7.1.11). Catalysed by 6-phosphofructokinase 1: pfkA.
  D-Tagatose 6-phosphate <=> D-Tagatose 1,6-bisphosphate. ITP + D-Tagatose 6-phosphate <=> IDP + D-Tagatose 1,6-bisphosphate (R03239, EC 2.7.1.11). Catalysed by 6-phosphofructokinase 1: pfkA.
  myo-Inositol 4-phosphate <=> myo-Inositol. myo-Inositol 4-phosphate + H2O <=> myo-Inositol + Orthophosphate (R01186, EC 3.1.3.25). Catalysed by myo-inositol-1(or 4)-monophosphatase: suhB.
  Glycerone <=> Glycerol. Glycerol + NAD+ <=> Glycerone + NADH + H+ (R01034, EC 1.1.1.6). Catalysed by glycerol dehydrogenase: gldA (C7M52_03979).
  Putrescine <=> N-Acetylputrescine. Acetyl-CoA + Putrescine <=> CoA + N-Acetylputrescine (R01154, EC 2.3.1.57). Catalysed by diamine N-acetyltransferase: speG (C7M52_00395).
  Spermidine <=> 1,3-Diaminopropane + 4-Aminobutyraldehyde. Spermidine + Oxygen + H2O <=> 1,3-Diaminopropane + 4-Aminobutyraldehyde + Hydrogen peroxide (R01914, EC 1.5.99.6). Catalysed by spermidine dehydrogenase: C7M52_01792.
  Spermidine <=> 1,3-Diaminopropane + 4-Aminobutyraldehyde. Spermidine + Acceptor + H2O <=> 1,3-Diaminopropane + 4-Aminobutyraldehyde + Reduced acceptor (R01915, EC 1.5.99.6). Catalysed by spermidine dehydrogenase: C7M52_01792.
  5-Hydroxy-N-formylkynurenine <=> 5-Hydroxykynurenine. 5-Hydroxy-N-formylkynurenine + H2O <=> 5-Hydroxykynurenine + Formate (R04911, EC 3.5.1.9). Catalysed by arylformamidase: C7M52_01488.
  3,4-Dihydroxymandelaldehyde <=> 3,4-Dihydroxyphenylethyleneglycol. 3,4-Dihydroxyphenylethyleneglycol + NAD+ <=> 3,4-Dihydroxymandelaldehyde + NADH + H+ (R04880, EC 1.1.1.1). Catalysed by S-(hydroxymethyl)glutathione dehydrogenase / alcohol dehydrogenase: frmA; acetaldehyde dehydrogenase / alcohol dehydrogenase: adhE_1; alcohol dehydrogenase, propanol-preferring: adhP; alcohol dehydrogenase: mdh_1 (C7M52_00874).
  N-Methylhydantoin <=> N-Carbamoylsarcosine. ATP + N-Methylhydantoin + 2 H2O <=> ADP + Orthophosphate + N-Carbamoylsarcosine (R03187, EC 3.5.2.14). Catalysed by N-methylhydantoinase A: apc1 (C7M52_04000).
  L-Glutamate 5-semialdehyde <=> L-Glutamate. L-Glutamate 5-semialdehyde + NAD+ + H2O <=> L-Glutamate + NADH + H+ (R00245, EC 1.2.1.88). Catalysed by RHH-type transcriptional regulator, proline utilization regulon repressor / proline dehydrogenase / delta 1-pyrroline-5-carboxylate dehydrogenase: putA.
  3'-Phosphoadenylyl sulfate <=> Adenylyl sulfate. 3'-Phosphoadenylyl sulfate + H2O <=> Adenylyl sulfate + Orthophosphate (R00508, EC 3.1.3.7). Catalysed by 3'(2'), 5'-bisphosphate nucleotidase: cysQ (C7M52_04062).
  Galactitol <=> Galactitol 1-phosphate. Galactitol + Protein N(pi)-phospho-L-histidine <=> Galactitol 1-phosphate + Protein histidine (R05570, EC 2.7.1.200). Catalysed by galactitol PTS system EIIA component: ulaC_2 (C7M52_01855); galactitol PTS system EIIB component: gatB (C7M52_01852); galactitol PTS system EIIC component: gatC (C7M52_01853).
  D-Galactose <=> D-Tagatose (R13545, EC 5.3.1.4). Catalysed by L-arabinose isomerase: araA.
  UDP-L-arabinose <=> UDP-L-arabinofuranose (R09009, EC 5.4.99.9). Catalysed by UDP-galactopyranose mutase: tuaH.
  Lactose <=> alpha-D-Glucose + D-Galactose. Lactose + H2O <=> alpha-D-Glucose + D-Galactose (R01678, EC 3.2.1.23). Catalysed by beta-galactosidase: lacZ (C7M52_03449).
  sn-Glycerol 3-phosphate <=> Glycerone phosphate. sn-Glycerol 3-phosphate + NAD+ <=> Glycerone phosphate + NADH + H+ (R00842, EC 1.1.1.94). Catalysed by glycerol-3-phosphate dehydrogenase (NAD(P)+): gpsA (C7M52_03668).
  sn-Glycerol 3-phosphate <=> Glycerone phosphate. sn-Glycerol 3-phosphate + NADP+ <=> Glycerone phosphate + NADPH + H+ (R00844, EC 1.1.1.94). Catalysed by glycerol-3-phosphate dehydrogenase (NAD(P)+): gpsA.
  sn-Glycerol 3-phosphate <=> Glycerol. ATP + Glycerol <=> ADP + sn-Glycerol 3-phosphate (R00847, EC 2.7.1.30). Catalysed by glycerol kinase: glpK_1 (C7M52_00888), glpK_2 (C7M52_03723).
  sn-Glycerol 3-phosphate <=> Glycerone phosphate. sn-Glycerol 3-phosphate + FAD <=> Glycerone phosphate + FADH2 (R00848, EC 1.1.5.3). Catalysed by glycerol-3-phosphate dehydrogenase: glpD_1 (C7M52_02824), glpD_2 (C7M52_03201).
  sn-Glycerol 3-phosphate <=> 1-Acyl-sn-glycerol 3-phosphate. Acyl phosphate + sn-Glycerol 3-phosphate <=> 1-Acyl-sn-glycerol 3-phosphate + Orthophosphate (R12241, EC 2.3.1.275). Catalysed by acyl phosphate:glycerol-3-phosphate acyltransferase: plsY (C7M52_00090).
  Acylglycerone phosphate <=> O-Alkylglycerone phosphate. Acylglycerone phosphate + Long-chain alcohol <=> O-Alkylglycerone phosphate + Long-chain acid anion (R04311, EC 2.5.1.26). Catalysed by alkyldihydroxyacetonephosphate synthase: C7M52_03436.
  1-Organyl-2-lyso-sn-glycero-3-phosphocholine <=> 1-Radyl-2-acyl-sn-glycero-3-phosphocholine. 1-Radyl-2-acyl-sn-glycero-3-phosphocholine + H2O <=> 1-Organyl-2-lyso-sn-glycero-3-phosphocholine + Carboxylate (R07387, EC 3.1.1.4). Catalysed by phospholipase A1/A2: pldA.
  1,2-Diacyl-sn-glycerol <=> Phosphatidate. ATP + 1,2-Diacyl-sn-glycerol <=> ADP + Phosphatidate (R02240, EC 2.7.1.107). Catalysed by diacylglycerol kinase (ATP): dgkA (C7M52_03907).
  N-Acetyl-D-glucosamine 6-phosphate <=> D-Glucosamine 6-phosphate. N-Acetyl-D-glucosamine 6-phosphate + H2O <=> D-Glucosamine 6-phosphate + Acetate (R02059, EC 3.5.1.25). Catalysed by N-acetylglucosamine-6-phosphate deacetylase: nagA_1 (C7M52_02206).
  N-Acetyl-D-glucosamine 6-phosphate <=> N-Acetyl-D-mannosamine 6-phosphate (R02087, EC 5.1.3.9). Catalysed by N-acylglucosamine-6-phosphate 2-epimerase: nanE2 (C7M52_03378).
  N-Acetyl-D-glucosamine 6-phosphate <=> N-Acetylmuramic acid 6-phosphate. (R)-Lactate + N-Acetyl-D-glucosamine 6-phosphate <=> N-Acetylmuramic acid 6-phosphate + H2O (R08555, EC 4.2.1.126). Catalysed by N-acetylmuramic acid 6-phosphate etherase: murQ (C7M52_03943).
  Globotriaosylceramide <=> Globoside. H2O + Globoside <=> N-Acetyl-D-galactosamine + Globotriaosylceramide (R05963, EC 3.2.1.52). Catalysed by hexosaminidase: exo_I, chb.
  GM3 <=> GM2. GM2 + H2O <=> GM3 + N-Acetyl-D-galactosamine (R06004, EC 3.2.1.52). Catalysed by hexosaminidase: exo_I, chb.
  Pectate <=> 4-(4-Deoxy-alpha-D-gluc-4-enuronosyl)-D-galacturonate. Pectate <=> 4-(4-Deoxy-alpha-D-gluc-4-enuronosyl)-D-galacturonate + Pectate (R02361, EC 4.2.2.2, 4.2.2.9). Catalysed by pectate lyase: pelW (C7M52_02462); pectate disaccharide-lyase: pelX (C7M52_00789).
  4-(4-Deoxy-alpha-D-gluc-4-enuronosyl)-D-galacturonate <=> 5-Dehydro-4-deoxy-D-glucuronate. 4-(4-Deoxy-alpha-D-gluc-4-enuronosyl)-D-galacturonate <=> 2 5-Dehydro-4-deoxy-D-glucuronate (R04382, EC 4.2.2.6). Catalysed by oligogalacturonide lyase: ogl_1 (C7M52_02453), ogl_2 (C7M52_02455).
  5-Dehydro-4-deoxy-D-glucuronate <=> (4S)-4,6-Dihydroxy-2,5-dioxohexanoate (R04383, EC 5.3.1.17). Catalysed by 4-deoxy-L-threo-5-hexosulose-uronate ketol-isomerase: kduI (C7M52_01628).
  Digalacturonate <=> 4-Deoxy-L-threo-hex-4-enopyranuronate. Digalacturonate <=> 4-Deoxy-L-threo-hex-4-enopyranuronate + D-Galacturonate (R13198, EC 4.2.2.6). Catalysed by oligogalacturonide lyase: ogl_1, ogl_2.
  4-Deoxy-L-threo-hex-4-enopyranuronate <=> 5-Dehydro-4-deoxy-D-glucuronate (R13196, EC 4.2.99.25). Catalysed by unsaturated pyranuronate lyase: C7M52_03951.
  CDP-diacylglycerol <=> Phosphatidylglycerophosphate. CDP-diacylglycerol + sn-Glycerol 3-phosphate <=> CMP + Phosphatidylglycerophosphate (R01801, EC 2.7.8.5). Catalysed by CDP-diacylglycerol---glycerol-3-phosphate 3-phosphatidyltransferase: pgsA (C7M52_01931).
  Phosphatidylglycerophosphate <=> Phosphatidylglycerol. Phosphatidylglycerophosphate + H2O <=> Phosphatidylglycerol + Orthophosphate (R02029, EC 3.1.3.27). Catalysed by phosphatidylglycerophosphatase A: pgpA (C7M52_02355); phosphatidylglycerophosphatase B: pgpB (C7M52_01330).
  Cardiolipin <=> Phosphatidylglycerol. 2 Phosphatidylglycerol <=> Cardiolipin + Glycerol (R07390, EC 2.7.8.-). Catalysed by cardiolipin synthase A/B: clsA (C7M52_01297), clsB (C7M52_02114).
  Cardiolipin <=> Phosphatidylglycerol. Phosphatidylglycerol + Phosphatidylethanolamine <=> Cardiolipin + Ethanolamine (R11062, EC 2.7.8.-). Catalysed by cardiolipin synthase C: clsC (C7M52_01910).
  D-Glucose 6-phosphate <=> D-Glucose. ATP + D-Glucose <=> ADP + D-Glucose 6-phosphate (R00299, EC 2.7.1.2). Catalysed by glucokinase: glk.
  D-Glucose 6-phosphate <=> D-Fructose 6-phosphate (R00771, EC 5.3.1.9). Catalysed by glucose-6-phosphate isomerase: pgi.
  D-Ornithine <=> Putrescine. D-Ornithine <=> Putrescine + CO2 (R12304, EC 4.1.1.116). Catalysed by D-ornithine/D-lysine decarboxylase: lysA_2.
  Lactosylceramide <=> Glucosylceramide. Lactosylceramide + H2O <=> Glucosylceramide + D-Galactose (R03355, EC 3.2.1.23). Catalysed by beta-galactosidase: lacZ.
  Lactosylceramide sulfate <=> Gangliotriaosylceramide-II3 sulfate. Gangliotriaosylceramide-II3 sulfate + H2O <=> Lactosylceramide sulfate + N-Acetyl-D-galactosamine (R12963, EC 3.2.1.52). Catalysed by hexosaminidase: exo_I, chb.
  Glutathione <=> Cys-Gly. Glutathione + H2O <=> Cys-Gly + L-Glutamate (R00494, EC 3.4.19.13). Catalysed by gamma-glutamyltranspeptidase / glutathione hydrolase: ggt (C7M52_03234).
  Cys-Gly <=> Glycine + L-Cysteine. Cys-Gly + H2O <=> L-Cysteine + Glycine (R00899, EC 3.4.11.1, 3.4.11.2, 3.4.11.23, 3.4.13.-). Catalysed by leucyl aminopeptidase: pepA (C7M52_02939); aminopeptidase N: pepN (C7M52_01980); dipeptidase D: pepD (C7M52_02505); PepB aminopeptidase: pepB (C7M52_00501).
  Glutathione <=> (5-L-Glutamyl)-L-amino acid. Glutathione + L-Amino acid <=> Cys-Gly + (5-L-Glutamyl)-L-amino acid (R01262, EC 2.3.2.2). Catalysed by gamma-glutamyltranspeptidase / glutathione hydrolase: ggt.
  Glutathione <=> R-S-Glutathione. RX + Glutathione <=> Halide + R-S-Glutathione (R03522, EC 2.5.1.18). Catalysed by glutathione S-transferase: yfcF (C7M52_00726), gstA (C7M52_01560), gstB (C7M52_03346), yfcG (C7M52_03933).
  R-S-Glutathione <=> R-S-Cysteinylglycine. R-S-Glutathione + H2O <=> R-S-Cysteinylglycine + L-Glutamate (R03916, EC 2.3.2.2). Catalysed by gamma-glutamyltranspeptidase / glutathione hydrolase: ggt.
  R-S-Cysteinylglycine <=> S-Substituted L-cysteine. R-S-Cysteinylglycine + H2O <=> S-Substituted L-cysteine + Glycine (R04951, EC 3.4.11.1, 3.4.11.2, 3.4.11.23, 3.4.13.-). Catalysed by leucyl aminopeptidase: pepA; aminopeptidase N: pepN; dipeptidase D: pepD; PepB aminopeptidase: pepB.
  Glutathione disulfide <=> Glutathione. 2 Glutathione + NADP+ <=> Glutathione disulfide + NADPH + H+ (R00115, EC 1.8.1.7). Catalysed by glutathione reductase (NADPH): gor (C7M52_03302).
  Glutathione <=> 5-Oxoproline + Cys-Gly. Glutathione <=> Cys-Gly + 5-Oxoproline (R11861, EC 4.3.2.7). Catalysed by glutathione-specific gamma-glutamylcyclotransferase: C7M52_01656.
  Glutathione disulfide <=> Glutathione. Hydrogen peroxide + 2 Glutathione <=> Glutathione disulfide + 2 H2O (R00274, EC 1.11.1.9). Catalysed by glutathione peroxidase: btuE (C7M52_01605).
  Glutathione disulfide <=> Glutathione. 2 Glutathione + ROOH <=> Glutathione disulfide + H2O + ROH (R12578, EC 1.11.1.27). Catalysed by glutathione-dependent peroxiredoxin: C7M52_03750.
  L-Fuculose <=> L-Fuculose 1-phosphate. ATP + L-Fuculose <=> ADP + L-Fuculose 1-phosphate (R03241, EC 2.7.1.51). Catalysed by L-fuculokinase: fucK (C7M52_03435).
  Pyridoxal <=> Pyridoxal phosphate. Pyridoxal phosphate + H2O <=> Pyridoxal + Orthophosphate (R00173, EC 3.1.3.74). Catalysed by pyridoxal phosphatase: ybhA (C7M52_02138); sugar-phosphatase / pyridoxal phosphatase: yigL.
  (R,R)-Tartaric acid <=> Oxaloacetate. (R,R)-Tartaric acid <=> Oxaloacetate + H2O (R00339, EC 4.2.1.32). Catalysed by L(+)-tartrate dehydratase alpha subunit: ttdA (C7M52_03035); L(+)-tartrate dehydratase beta subunit: ttdB (C7M52_03034).
  4-Hydroxy-2-oxoglutarate <=> Glyoxylate. 4-Hydroxy-2-oxoglutarate <=> Pyruvate + Glyoxylate (R00470, EC 4.1.3.42). Catalysed by 2-dehydro-3-deoxyphosphogluconate aldolase / (4S)-4-hydroxy-2-oxoglutarate aldolase: eda.
  L-Asparagine <=> L-Aspartate. L-Asparagine + H2O <=> L-Aspartate + Ammonia (R00485, EC 3.5.1.1). Catalysed by L-asparaginase: ansA (C7M52_01270); L-asparaginase / beta-aspartyl-peptidase: iaaA (C7M52_02063).
  L-Asparagine <=> L-Aspartate. ATP + L-Aspartate + L-Glutamine + H2O <=> AMP + Diphosphate + L-Asparagine + L-Glutamate (R00578, EC 6.3.5.4). Catalysed by asparagine synthase (glutamine-hydrolysing): asnB (C7M52_02208).
  ITP <=> IDP. ITP + H2O <=> IDP + Orthophosphate (R00719, EC 3.6.1.73). Catalysed by inosine/xanthosine triphosphatase: yjjX (C7M52_02757).
  ITP <=> IMP. ITP + H2O <=> IMP + Diphosphate (R00720, EC 3.6.1.66). Catalysed by XTP/dITP diphosphohydrolase: rdgB, C7M52_02417; nucleoside triphosphate diphosphatase: mazG.
  ITP <=> IDP. ATP + IDP <=> ADP + ITP (R00722, EC 2.7.4.6). Catalysed by nucleoside-diphosphate kinase: ndk.
  Ethanol <=> Acetaldehyde. Ethanol + NADP+ <=> Acetaldehyde + NADPH + H+ (R00746, EC 1.1.1.2). Catalysed by alcohol/geraniol dehydrogenase (NADP+): ahr (C7M52_01782); alcohol dehydrogenase (NADP+): yahK (C7M52_03920).
  Ethanol <=> Acetaldehyde. Ethanol + NAD+ <=> Acetaldehyde + NADH + H+ (R00754, EC 1.1.1.1). Catalysed by S-(hydroxymethyl)glutathione dehydrogenase / alcohol dehydrogenase: frmA; acetaldehyde dehydrogenase / alcohol dehydrogenase: adhE_1; alcohol dehydrogenase, propanol-preferring: adhP; alcohol dehydrogenase: mdh_1.
  D-Ribose <=> D-Ribose 5-phosphate. ATP + D-Ribose <=> ADP + D-Ribose 5-phosphate (R01051, EC 2.7.1.15). Catalysed by ribokinase: rbsK (C7M52_03595).
  ADP-ribose <=> D-Ribose 5-phosphate. ADP-ribose + H2O <=> AMP + D-Ribose 5-phosphate (R01054, EC 3.6.1.13, 3.6.1.-). Catalysed by ADP-ribose diphosphatase: nudF (C7M52_00106); ADP compounds hydrolase: nudE (C7M52_03176).
  Butanal <=> Butanoyl-CoA. Butanal + CoA + NAD+ <=> Butanoyl-CoA + NADH + H+ (R01172, EC 1.2.1.10). Catalysed by acetaldehyde dehydrogenase / alcohol dehydrogenase: adhE_1.
  2-Oxosuccinamate <=> Oxaloacetate. 2-Oxosuccinamate + H2O <=> Oxaloacetate + Ammonia (R00348, EC 3.5.1.3). Catalysed by omega-amidase: C7M52_02518.
  Acyl-[acyl-carrier protein] <=> trans-2,3-Dehydroacyl-[acyl-carrier protein]. Acyl-[acyl-carrier protein] + NADP+ <=> trans-2,3-Dehydroacyl-[acyl-carrier protein] + NADPH + H+ (R01404, EC 1.3.1.10). Catalysed by enoyl-[acyl-carrier protein] reductase I: fabI.
  2-Dehydro-3-deoxy-D-xylonate <=> Pyruvate. 2-Dehydro-3-deoxy-D-xylonate <=> Pyruvate + Glycolaldehyde (R01782, EC 4.1.2.28). Catalysed by 2-dehydro-3-deoxy-D-pentonate aldolase: yagE (C7M52_00340).
  D-Xylose <=> D-Xylulose (R01432, EC 5.3.1.5). Catalysed by xylose isomerase: xylA_2.
  Cob(I)alamin <=> Cobamide coenzyme. ATP + Cob(I)alamin <=> Triphosphate + Cobamide coenzyme (R01492, EC 2.5.1.17). Catalysed by cob(I)alamin adenosyltransferase: btuR.
  Deoxycytidine <=> dCMP. dCMP + H2O <=> Deoxycytidine + Orthophosphate (R01664, EC 3.1.3.5, 3.1.3.89, 3.1.3.-). Catalysed by 5'/3'-nucleotidase: surE; 5'-deoxynucleotidase: yfbR; pyrimidine 5'-nucleotidase: yjjG; 5'-nucleotidase / UDP-sugar diphosphatase: mggB.
  Pyridoxal <=> Pyridoxamine. Pyridoxamine + H2O + Oxygen <=> Pyridoxal + Ammonia + Hydrogen peroxide (R01710, EC 1.4.3.5). Catalysed by pyridoxamine 5'-phosphate oxidase: pdxH.
  Pyridoxal <=> Pyridoxine. Pyridoxine + Oxygen <=> Pyridoxal + Hydrogen peroxide (R01711, EC 1.4.3.5). Catalysed by pyridoxamine 5'-phosphate oxidase: pdxH.
  (R)-S-Lactoylglutathione <=> (R)-Lactate. (R)-S-Lactoylglutathione + H2O <=> Glutathione + (R)-Lactate (R01736, EC 3.1.2.6). Catalysed by hydroxyacylglutathione hydrolase: gloC (C7M52_01985), gloB_2 (C7M52_02549).
  2-Keto-D-gluconic acid <=> D-Gluconic acid. D-Gluconic acid + NADP+ <=> 2-Keto-D-gluconic acid + NADPH + H+ (R01739, EC 1.1.1.215). Catalysed by glyoxylate/hydroxypyruvate/2-ketogluconate reductase: tkrA.
  2-Keto-D-gluconic acid <=> D-Gluconic acid. D-Gluconic acid + FAD <=> 2-Keto-D-gluconic acid + FADH2 (R01741, EC 1.1.99.3). Catalysed by gluconate 2-dehydrogenase alpha chain: C7M52_03949; gluconate 2-dehydrogenase gamma chain: C7M52_03948; gluconate 2-dehydrogenase (acceptor) , cytochrome c subunit: C7M52_03950.

Name of this pathway: Metabolic pathways - Mixta theicola
KEGG pathway mthi01100
